One subsystem of 2702.438 (emmamglass/bacterialvaginosis_interactions), a genome-scale metabolic model of Gardnerella vaginalis: 3 reactions and 4 genes.
The model file names no subsystems; reactions are grouped by the subsystem or pathway that their identifiers have in BiGG, VMH, KEGG or MetaCyc, so a group may be only a fragment of its pathway.
The model names genes by KEGG entries, such as gvg:HMPREF0421_20490. These are probably homologs, not this organism's own genes.

1. Glutamate Racemase, EC 5.1.1.3
   L-Glutamate <=> D-Glutamate  (cytosol)
   Genes: gvg:HMPREF0421_20490

2. UDP-N-acetylmuramoyl-L-alanine:D-glutamate ligase(ADP-forming), EC 6.3.2.9
   UDP-N-acetylmuramoyl-L-alanine + D-Glutamate + ATP => UDP-N-acetylmuramoyl-L-alanyl-D-glutamate + ADP + Phosphate + H+  (cytosol)
   Genes: gvg:HMPREF0421_20472 or teh:GKE56_06805

3. UDP-N-acetylmuramate:L-alanine ligase (ADP-forming), EC 6.3.2.8
   UDP-MurNAc + ATP + L-Alanine => ADP + Phosphate + H+ + UDP-N-acetylmuramoyl-L-alanine  (cytosol)
   Genes: gvg:HMPREF0421_20475

Subsystem: D-Glutamine and D-glutamate metabolism